MetaCyc:3-(4-hydroxyphenyl)pyruvate biosynthesis in an organism or community that the file does not name
Subsystem of Model Exported from COBRA Toolbox (emilpaulitz/PCM), a genome-scale metabolic model of an organism or community that the file does not name. It holds 10 reactions and 5 genes.

- alpha-Ketoglutarate, 2-Oxoglutarate + H+, proton + L-Tyrosine + 0.00417876 prot_P0DI07 → Glutamate + 3-(4-Hydroxyphenyl)pyruvate in the chloroplast. L-tyrosine:2-oxoglutarate aminotransferase (EC 2.6.1.1, 2.6.1.9), encoded by At1g71920.
- Glutamate + 3-(4-Hydroxyphenyl)pyruvate + 0.0225682 prot_P0DI07 → alpha-Ketoglutarate, 2-Oxoglutarate + H+, proton + L-Tyrosine in the chloroplast. L-tyrosine:2-oxoglutarate aminotransferase (reversible) (EC 2.6.1.1, 2.6.1.9), encoded by At1g71920.
- alpha-Ketoglutarate, 2-Oxoglutarate + H+, proton + L-Tyrosine + 0.00456989 prot_Q9SIE1 → Glutamate + 3-(4-Hydroxyphenyl)pyruvate in the chloroplast. L-tyrosine:2-oxoglutarate aminotransferase (EC 2.6.1.1, 2.6.1.9), encoded by At2g22250.
- Glutamate + 3-(4-Hydroxyphenyl)pyruvate + 0.0246806 prot_Q9SIE1 → alpha-Ketoglutarate, 2-Oxoglutarate + H+, proton + L-Tyrosine in the chloroplast. L-tyrosine:2-oxoglutarate aminotransferase (reversible) (EC 2.6.1.1, 2.6.1.9), encoded by At2g22250.
- alpha-Ketoglutarate, 2-Oxoglutarate + H+, proton + L-Tyrosine + 0.00446514 prot_P46248 → Glutamate + 3-(4-Hydroxyphenyl)pyruvate in the chloroplast. L-tyrosine:2-oxoglutarate aminotransferase (EC 2.6.1.1, 2.6.1.9), encoded by At4g31990.
- Glutamate + 3-(4-Hydroxyphenyl)pyruvate + 0.0241149 prot_P46248 → alpha-Ketoglutarate, 2-Oxoglutarate + H+, proton + L-Tyrosine in the chloroplast. L-tyrosine:2-oxoglutarate aminotransferase (reversible) (EC 2.6.1.1, 2.6.1.9), encoded by At4g31990.
- alpha-Ketoglutarate, 2-Oxoglutarate + H+, proton + L-Tyrosine + 0.00417876 prot_B9DHD3 → Glutamate + 3-(4-Hydroxyphenyl)pyruvate in the chloroplast. L-tyrosine:2-oxoglutarate aminotransferase (EC 2.6.1.1, 2.6.1.9), encoded by At5g10330.
- Glutamate + 3-(4-Hydroxyphenyl)pyruvate + 0.0225682 prot_B9DHD3 → alpha-Ketoglutarate, 2-Oxoglutarate + H+, proton + L-Tyrosine in the chloroplast. L-tyrosine:2-oxoglutarate aminotransferase (reversible) (EC 2.6.1.1, 2.6.1.9), encoded by At5g10330.
- alpha-Ketoglutarate, 2-Oxoglutarate + H+, proton + L-Tyrosine + 0.00438656 prot_P46644 → Glutamate + 3-(4-Hydroxyphenyl)pyruvate in the chloroplast. L-tyrosine:2-oxoglutarate aminotransferase (EC 2.6.1.1, 2.6.1.9), encoded by At5g11520.
- Glutamate + 3-(4-Hydroxyphenyl)pyruvate + 0.0236905 prot_P46644 → alpha-Ketoglutarate, 2-Oxoglutarate + H+, proton + L-Tyrosine in the chloroplast. L-tyrosine:2-oxoglutarate aminotransferase (reversible) (EC 2.6.1.1, 2.6.1.9), encoded by At5g11520.

Genes: At1g71920, At2g22250, At4g31990, At5g10330, At5g11520